One subsystem of AGORA2 Cutibacterium acnes HL063PA1, a genome-scale metabolic model of Cutibacterium acnes HL063PA1, version 2.01: 8 reactions and 11 genes.

1. 2-Aminomuconate Reductase, EC 1.5.1.-
   2-aminomuconate(2-) + H2O + H+ + NADPH -> 2-oxoadipate(2-) + NADP+ + Ammonium  (cytosol)
   Genes: WP_002534339.1

2. Catalase, EC 1.11.1.6
   2 3-hydroxyanthranilate + 4 O2 -> Cinnavalininate + 2 Hydrogen peroxide + 4 H+ + 2 superoxide  (cytosol)
   Genes: HMPREF9611_RS08490 or WP_002515777.1

3. phosphoribosylanthranilate isomerase, EC 5.3.1.24
   N-(5-Phospho-D-ribosyl)anthranilate <-> 1-(2-Carboxyphenylamino)-1-deoxy-D-ribulose 5-phosphate  (cytosol)
   Genes: 765113.3.1977_7.peg

4. indole-3-glycerol-phosphate synthase, EC 4.1.1.48
   1-(2-Carboxyphenylamino)-1-deoxy-D-ribulose 5-phosphate + H+ -> C-(3-Indolyl)-glycerol 3-phosphate + CO2 + H2O  (cytosol)
   Genes: 765113.3.1950_9.peg

5. tryptophan synthase (indoleglycerol phosphate), EC 4.2.1.20
   C-(3-Indolyl)-glycerol 3-phosphate + L-serine -> Glyceraldehyde 3-phosphate + H2O + L-tryptophan  (cytosol)
   Genes: 765113.3.1951_11.peg or 765113.3.1952_10.peg

6. (1S,2R)-1-C-(indol-3-yl)glycerol 3-phosphate, EC 4.2.1.20
   C-(3-Indolyl)-glycerol 3-phosphate <-> Glyceraldehyde 3-phosphate + Indole  (cytosol)
   Genes: (HMPREF9611_RS02040 and HMPREF9611_RS02045) or HMPREF9611_RS07515

7. tryptophan synthase (indole), EC 4.2.1.122, 4.2.1.20
   Indole + L-serine -> H2O + L-tryptophan  (cytosol)
   Genes: (HMPREF9611_RS02045 and HMPREF9611_RS02040) or HMPREF9611_RS07515

8. Tryptophanase (L-tryptophan) irreversible
   H2O + L-tryptophan -> Indole + Ammonium + Pyruvate  (cytosol)
   Genes: HMPREF9611_RS02365

Subsystem: Tryptophan metabolism